TCA cycle IV (2-oxoglutarate decarboxylase) in Coprococcus eutactus ATCC 27759
Subsystem of Generated by homology with MetaCyc database (JunGeng/Microbiota-D3), a genome-scale metabolic model of Coprococcus eutactus ATCC 27759. It holds 3 reactions and 5 genes.

1. fumarase;fumarate hydratase;fumarase C;fumarase A;fumarase B, EC 4.2.1.2
   (S)-malate ⇌ fumarate + H2O  (system)
   Genes: NQ536_RS00045 [WP_004852704.1]
   Rhea 12463; KEGG R01082

2. citrate synthase, EC 2.3.3.16, 2.3.3.1
   acetyl-CoA + oxaloacetate + H2O → citrate + coenzyme A + H+  (system)
   Genes: NQ536_RS10545 [WP_004850097.1] or NQ536_RS00585 [WP_004852258.1] or NQ536_RS11665 [WP_044997914.1]
   Rhea 16846; KEGG R00351

3. isocitrate dehydrogenase;NADP-dependent isocitrate dehydrogenase;NADP+-dependent isocitrate dehydrogenase, EC 1.1.1.42
   NADP+ + D-threo-isocitrate ⇌ 2-oxoglutarate + CO2 + NADPH  (system)
   Genes: NQ536_RS03925 [WP_015533231.1]
   Rhea 19632; KEGG R00267

Genes: NQ536_RS00045, NQ536_RS10545, NQ536_RS00585, NQ536_RS11665, NQ536_RS03925